One subsystem of Path2Models BMID000000141376, a genome-scale metabolic model of Phenylobacterium zucineum (strain HLK1): 19 reactions and 21 genes.
The model assigns no subsystems; reactions are grouped by the KEGG pathway of their KEGG reaction, so a group may be only a fragment of its pathway. Arrows are two-way because the pipeline did not curate directions.

1. succinyl-CoA:glycine C-succinyltransferase (decarboxylating), EC 2.3.1.37
   H(+) + glycine + succinyl-CoA(5-) ⇌ CoA + CO(2) + 5-aminolevulinate  (intracellular)
   Genes: PHZ_c1677 or PHZ_c2795

2. 5-aminolevulinate hydro-lyase (adding 5-aminolevulinate and cyclizing; porphobilinogen-forming), EC 4.2.1.24
   H(+) + 2 H2O + porphobilinogen(1-) ⇌ 2 5-aminolevulinate  (intracellular)
   Genes: PHZ_c1682

3. (S)-4-Amino-5-oxopentanoate 4,5-aminomutase, EC 5.4.3.8
   5-aminolevulinate ⇌ (S)-4-amino-5-oxopentanoic acid zwitterion  (intracellular)
   Genes: PHZ_c2109 or PHZ_c2273

4. coproporphyrinogen-III:S-adenosyl-L-methionine oxidoreductase(decarboxylating), EC 1.3.99.22
   2 CO(2) + 2 5'-deoxyadenosine + protoporphyrinogen(2-) + 2 L-methionine zwitterion ⇌ 2 S-adenosyl-L-methionine + coproporphyrinogen III(4-)  (intracellular)
   Genes: PHZ_c2806 or PHZ_c3475 or PHZ_c2874

5. S-adenosyl-L-methionine:uroporphyrin-III C-methyltransferase, EC 2.1.1.107
   H(+) + 2 S-adenosyl-L-homocysteine + dihydrosirohydrochlorin ⇌ 2 S-adenosyl-L-methionine + uroporphyrinogen III(8-)  (intracellular)
   Genes: PHZ_c0972 or PHZ_c2044

6. Uroporphyrinogen-III carboxy-lyase, EC 4.1.1.37
   4 H(+) + uroporphyrinogen III(8-) ⇌ 4 CO(2) + coproporphyrinogen III(4-)  (intracellular)
   Genes: PHZ_c3534

7. Coproporphyrinogen:oxygen oxidoreductase(decarboxylating), EC 1.3.3.3
   2 H(+) + dioxygen + coproporphyrinogen III(4-) ⇌ 2 CO(2) + 2 H2O + protoporphyrinogen(2-)  (intracellular)
   Genes: PHZ_c2874 or PHZ_c2806 or PHZ_c3475

8. Uroporphyrinogen I carboxy-lyase, EC 4.1.1.37
   4 H(+) + uroporphyrinogen I ⇌ 4 CO(2) + coproporphyrinogen I  (intracellular)
   Genes: PHZ_c3534

9. protoporphyrinogen IX:menaquinone oxidoreductase, EC 1.3.5.3
   Protoporphyrin + 3 Menaquinol ⇌ protoporphyrinogen(2-) + 3 Menaquinone  (intracellular)
   Genes: PHZ_c2297

10. protoporphyrinogen-IX:oxygen oxidoreductase, EC 1.3.3.4
   3 hydrogen peroxide + Protoporphyrin ⇌ protoporphyrinogen(2-) + 3 dioxygen  (intracellular)
   Genes: PHZ_c2297

11. Hydroxymethylbilane hydro-lyase(cyclizing), EC 4.2.1.75
   H2O + uroporphyrinogen III(8-) ⇌ preuroporphyrinogen(8-)  (intracellular)
   Genes: PHZ_c3404

12. porphobilinogen:(4-[2-carboxyethyl]-3-[carboxymethyl]pyrrol-2-yl)methyltransferase (hydrolysing), EC 2.5.1.61, 4.2.1.24, 4.3.1.8
   H2O + 4 porphobilinogen(1-) ⇌ 4 NH4(+) + preuroporphyrinogen(8-)  (intracellular)
   Genes: PHZ_c3405

13. protoheme IX farnesyltransferase, EC 2.5.1.-
   H2O + heme b + Farnesyl diphosphate ⇌ diphosphate(3-) + ferroheme o  (intracellular)
   Genes: PHZ_c0544

14. R07412
   ferroheme o ⇌ heme a  (intracellular)
   Genes: PHZ_c1654

15. L-glutamate:tRNA(Glu) ligase (AMP-forming), EC 6.1.1.17, 6.1.1.24
   ATP + L-glutamate + tRNA(Glu) ⇌ diphosphate(3-) + AMP + L-glutamyl-tRNA(Glu)  (intracellular)
   Genes: PHZ_c1764

16. protoheme ferro-lyase (protoporphyrin-forming), EC 4.99.1.1
   2 H(+) + heme b ⇌ Fe(2+) + Protoporphyrin  (intracellular)
   Genes: PHZ_c3533

17. S-Adenosyl-L-methionine:uroporphyrin-III C-methyltransferase, EC 4.99.1.4
   H(+) + 2 H(+) + siroheme ⇌ Fe(2+) + sirohydrochlorin  (intracellular)
   Genes: PHZ_c0287

18. S-Adenosyl-L-methionine:uroporphyrin-III C-methyltransferase, EC 1.3.1.76, 2.1.1.107
   H(+) + NADH(2-) + sirohydrochlorin ⇌ NAD(+) + dihydrosirohydrochlorin  (intracellular)
   Genes: PHZ_c0287

19. hydrogenobyrinic-acid-a,c-diamide:cobalt cobalt-ligase (ADP-forming), EC 6.6.1.2
   H2O + ATP + Co(2+) + hydrogenobyrinate a,c-diamide ⇌ 3 H(+) + ADP + phosphate + cob(II)yrinic acid a,c diamide(4-)  (intracellular)
   Genes: PHZ_c0724 or PHZ_c0727

Subsystem: Porphyrin and chlorophyll metabolism